Glyoxylate and dicarboxylate metabolism in Lactobacillus acidophilus NCFM
Subsystem of Lactobacillus_acidophilus_NCFM_SEED_model (Waschina/gapseqEval), a genome-scale metabolic model of Lactobacillus acidophilus NCFM. It holds 4 reactions and 4 genes.
The model file names no subsystems; reactions are grouped by the subsystem or pathway that their identifiers have in BiGG, VMH, KEGG or MetaCyc, so a group may be only a fragment of its pathway.

- NADP + Glycolate <-> NADPH + Glyoxalate + H+ in the cytosol_0. Glycolate:NADP+ oxidoreductase (EC 1.1.1.26, 1.1.1.79), encoded by fig|272621.13.peg.894 and fig|272621.13.peg.894.
- NAD + Glycolate <-> NADH + Glyoxalate + H+ in the cytosol_0. Glycolate:NAD+ oxidoreductase (EC 1.1.1.26, 1.1.1.29, 1.1.99.14), encoded by (fig|272621.13.peg.894 and fig|272621.13.peg.894) or fig|272621.13.peg.894.
- NAD + Glycine + Tetrahydrofolate <-> NADH + CO2 + NH3 + 5-10-Methylenetetrahydrofolate in the cytosol_0. glycine synthase (EC 1.4.4.2, 1.8.1.4, 2.1.2.10), encoded by fig|272621.13.peg.1475.
- H+ + Hydroxypyruvate <-> CO2 + Glycolaldehyde in the cytosol_0. hydroxypyruvate carboxy lyase glycolaldehyde forming (EC 4.1.1.40), encoded by fig|272621.13.peg.445 or fig|272621.13.peg.1530.

Genes: fig|272621.13.peg.894, fig|272621.13.peg.1475, fig|272621.13.peg.445, fig|272621.13.peg.1530